One subsystem of Model Exported from COBRA Toolbox (hongzhonglu/yeast_GEM_multi_omics_analysis), a genome-scale metabolic model of Saccharomyces cerevisiae S288C: 8 reactions.

- 1-phosphatidyl-1D-myo-inositol (1-16:0, 2-16:1) (s_3118) <-> 1-phosphatidyl-1D-myo-inositol (1-16:0, 2-16:1) (s_3376) in the cytoplasm. 1-phosphatidyl-1D-myo-inositol (1-16:0, 2-16:1) transport, ER membrane-nucleus, no gene assigned.
- 1-phosphatidyl-1D-myo-inositol (1-16:1, 2-16:1) (s_3119) <-> 1-phosphatidyl-1D-myo-inositol (1-16:1, 2-16:1) (s_3378) in the cytoplasm. 1-phosphatidyl-1D-myo-inositol (1-16:1, 2-16:1) transport, ER membrane-nucleus, no gene assigned.
- 1-phosphatidyl-1D-myo-inositol (1-18:0, 2-16:1) (s_3120) <-> 1-phosphatidyl-1D-myo-inositol (1-18:0, 2-16:1) (s_3380) in the cytoplasm. 1-phosphatidyl-1D-myo-inositol (1-18:0, 2-16:1) transport, ER membrane-nucleus, no gene assigned.
- 1-phosphatidyl-1D-myo-inositol (1-18:1, 2-16:1) (s_3121) <-> 1-phosphatidyl-1D-myo-inositol (1-18:1, 2-16:1) (s_3382) in the cytoplasm. 1-phosphatidyl-1D-myo-inositol (1-18:1, 2-16:1) transport, ER membrane-nucleus, no gene assigned.
- 1-phosphatidyl-1D-myo-inositol (1-16:0, 2-18:1) (s_3122) <-> 1-phosphatidyl-1D-myo-inositol (1-16:0, 2-18:1) (s_3384) in the cytoplasm. 1-phosphatidyl-1D-myo-inositol (1-16:0, 2-18:1) transport, ER membrane-nucleus, no gene assigned.
- 1-phosphatidyl-1D-myo-inositol (1-16:1, 2-18:1) (s_3123) <-> 1-phosphatidyl-1D-myo-inositol (1-16:1, 2-18:1) (s_3386) in the cytoplasm. 1-phosphatidyl-1D-myo-inositol (1-16:1, 2-18:1) transport, ER membrane-nucleus, no gene assigned.
- 1-phosphatidyl-1D-myo-inositol (1-18:0, 2-18:1) (s_3124) <-> 1-phosphatidyl-1D-myo-inositol (1-18:0, 2-18:1) (s_3388) in the cytoplasm. 1-phosphatidyl-1D-myo-inositol (1-18:0, 2-18:1) transport, ER membrane-nucleus, no gene assigned.
- 1-phosphatidyl-1D-myo-inositol (1-18:1, 2-18:1) (s_3125) <-> 1-phosphatidyl-1D-myo-inositol (1-18:1, 2-18:1) (s_3390) in the cytoplasm. 1-phosphatidyl-1D-myo-inositol (1-18:1, 2-18:1) transport, ER membrane-nucleus, no gene assigned.

Subsystem: Transport [erm, n]